One subsystem of SRR9205826.asm1 (Gibbons-Lab/2021_microbiome_course_data), a genome-scale metabolic model of an organism or community that the file does not name: 6 reactions and 7 genes.
The model file names no subsystems; reactions are grouped by the subsystem or pathway that their identifiers have in BiGG, VMH, KEGG or MetaCyc, so a group may be only a fragment of its pathway.

- 4-aminobenzoate-glutamate [extracellular space] + H+ [extracellular space] => 4-aminobenzoate-glutamate [cytosol] + H+ [cytosol]. ABG4t2, encoded by k141_93_12.
- Calcium [cytosol] + Sodium [extracellular space] <=> Calcium [extracellular space] + Sodium [cytosol]. CAt6, encoded by k141_8_231.
- Beta D-Galactose [extracellular space] + H+ [extracellular space] => Beta D-Galactose [cytosol] + H+ [cytosol]. GALt2_3, no gene assigned.
- H+ [extracellular space] + Sodium [extracellular space] => H+ [cytosol] + Sodium [cytosol]. NAt6, encoded by k141_10_58 or k141_75_89 or k141_97_256.
- H+ [extracellular space] + D-Sorbitol [extracellular space] => H+ [cytosol] + D-Sorbitol [cytosol]. D sorbitol transport in via proton symport, encoded by k141_8_220.
- Sodium [extracellular space] + Phosphate [extracellular space] => Sodium [cytosol] + Phosphate [cytosol]. Major Facilitator(MFS) TCDB:2.A.1.14.6, encoded by k141_8_63.

Subsystem: Secondary transporters